Nucleotide metabolism - Branchiostoma floridae (Florida lancelet)
KEGG pathway bfo01232
Organism: Branchiostoma floridae (Florida lancelet) (Eukaryotes > Animals > other Chordates > Cephalochordates)
Projected from a reference pathway through KEGG orthologs, so not all of it need apply to this organism.
Class: Pathway map

Deoxyribonucleotide biosynthesis, ADP/GDP/CDP/UDP => dATP/dGTP/dCTP/dUTP (module M00053, complete in this genome):
1. ADP => dADP. dADP + Thioredoxin disulfide + H2O <=> Thioredoxin + ADP (R02017, EC 1.17.4.1). Catalysed by ribonucleoside-diphosphate reductase subunit M1: 118419424; ribonucleoside-diphosphate reductase subunit M2: 118403887, 118407631, 118408543, 118408546, 118409123, 118409124, 118410080, 118411415, 118413425, 118418062, 118419607, 118420137, 118422796, 118422797, 118423321, 118424713, 118425643, 118426150, 118426915, 118427594, 118428224, 118429451, 118432202.
2. dADP <=> dATP. ATP + dADP <=> ADP + dATP (R01137, EC 2.7.4.6). Catalysed by nucleoside-diphosphate kinase: 118407475, 118418782, 118427446; adenylate/nucleoside-diphosphate kinase: 118422377.
3. New starting compound: GDP => dGDP. dGDP + Thioredoxin disulfide + H2O <=> GDP + Thioredoxin (R02019, EC 1.17.4.1). Catalysed by ribonucleoside-diphosphate reductase subunit M1: 118419424; ribonucleoside-diphosphate reductase subunit M2: 118403887, 118407631, 118408543, 118408546, 118409123, 118409124, 118410080, 118411415, 118413425, 118418062, 118419607, 118420137, 118422796, 118422797, 118423321, 118424713, 118425643, 118426150, 118426915, 118427594, 118428224, 118429451, 118432202.
4. dGDP <=> dGTP. ATP + dGDP <=> ADP + dGTP (R01857, EC 2.7.4.6). Catalysed by nucleoside-diphosphate kinase: 118407475, 118418782, 118427446; adenylate/nucleoside-diphosphate kinase: 118422377.
5. New starting compound: CDP => dCDP. dCDP + Thioredoxin disulfide + H2O <=> Thioredoxin + CDP (R02024, EC 1.17.4.1). Catalysed by ribonucleoside-diphosphate reductase subunit M1: 118419424; ribonucleoside-diphosphate reductase subunit M2: 118403887, 118407631, 118408543, 118408546, 118409123, 118409124, 118410080, 118411415, 118413425, 118418062, 118419607, 118420137, 118422796, 118422797, 118423321, 118424713, 118425643, 118426150, 118426915, 118427594, 118428224, 118429451, 118432202.
6. dCDP <=> dCTP. ATP + dCDP <=> ADP + dCTP (R02326, EC 2.7.4.6). Catalysed by nucleoside-diphosphate kinase: 118407475, 118418782, 118427446; adenylate/nucleoside-diphosphate kinase: 118422377.
7. New starting compound: UDP <=> dUDP. dUDP + Thioredoxin disulfide + H2O <=> Thioredoxin + UDP (R02018, EC 1.17.4.1). Catalysed by ribonucleoside-diphosphate reductase subunit M1: 118419424; ribonucleoside-diphosphate reductase subunit M2: 118403887, 118407631, 118408543, 118408546, 118409123, 118409124, 118410080, 118411415, 118413425, 118418062, 118419607, 118420137, 118422796, 118422797, 118423321, 118424713, 118425643, 118426150, 118426915, 118427594, 118428224, 118429451, 118432202.
8. dUDP <=> dUTP. ATP + dUDP <=> ADP + dUTP (R02331, EC 2.7.4.6). Catalysed by nucleoside-diphosphate kinase: 118407475, 118418782, 118427446; adenylate/nucleoside-diphosphate kinase: 118422377.

Adenine ribonucleotide degradation, AMP => Urate (module M00958, complete in this genome):
1. AMP => IMP. AMP + H2O <=> IMP + Ammonia (R00181, EC 3.5.4.6). Catalysed by AMP deaminase: 118405574, 118424815.
2. IMP => Inosine. IMP + H2O <=> Inosine + Orthophosphate (R01126, EC 3.1.3.5). Catalysed by 5'-nucleotidase: 118413021, 118417600, 118426906, 118427746, 118428235, 118429646; 5'-nucleotidase: 118403540, 118405085, 118408650, 118409993, 118411152, 118423450, 118430864.
3. From the substrate of step 1: AMP => Adenosine. AMP + H2O <=> Adenosine + Orthophosphate (R00183, EC 3.1.3.5). Catalysed by 5'-nucleotidase: 118413021, 118417600, 118426906, 118427746, 118428235, 118429646; 5'-nucleotidase: 118403540, 118405085, 118408650, 118409993, 118411152, 118423450, 118430864.
4. Adenosine => Inosine. Adenosine + H2O <=> Inosine + Ammonia (R01560, EC 3.5.4.4). Catalysed by adenosine deaminase: 118404667, 118423243; purine-nucleoside/S-methyl-5'-thioadenosine phosphorylase / adenosine deaminase: 118415719; adenosine deaminase CECR1: 118425705.
5. Inosine <=> Hypoxanthine. Inosine + Orthophosphate <=> Hypoxanthine + alpha-D-Ribose 1-phosphate (R01863, EC 2.4.2.1). Catalysed by purine-nucleoside phosphorylase: 118418065, 118418716; purine-nucleoside/S-methyl-5'-thioadenosine phosphorylase / adenosine deaminase: 118415719.
6. Hypoxanthine => Xanthine. Hypoxanthine + NAD+ + H2O <=> Xanthine + NADH + H+ (R01768, EC 1.17.1.4). Catalysed by xanthine dehydrogenase/oxidase: 118404231, 118416437, 118422838, 118425672, 118425674, 118426141. Alternatively: Hypoxanthine + Oxygen + H2O <=> Xanthine + Hydrogen peroxide (R01769, EC 1.17.3.2). Catalysed by xanthine dehydrogenase/oxidase: 118404231, 118416437, 118422838, 118425672, 118425674, 118426141.
7. Xanthine => Urate. Xanthine + NAD+ + H2O <=> Urate + NADH + H+ (R02103, EC 1.17.1.4). Catalysed by xanthine dehydrogenase/oxidase: 118404231, 118416437, 118422838, 118425672, 118425674, 118426141. Alternatively: Xanthine + H2O + Oxygen <=> Urate + Hydrogen peroxide (R02107, EC 1.17.3.2). Catalysed by xanthine dehydrogenase/oxidase: 118404231, 118416437, 118422838, 118425672, 118425674, 118426141.

Pyrimidine deoxyribonucleotide biosynthesis, UDP => dTTP (module M00938, complete in this genome):
1. UDP <=> dUDP. Reaction R02018 (118419424, 118403887, 118407631, 118408543, 118408546, 118409123, 118409124, 118410080, 118411415, 118413425, 118418062, 118419607, 118420137, 118422796, 118422797, 118423321, 118424713, 118425643, 118426150, 118426915, 118427594, 118428224, 118429451, 118432202), as in step 7 of module M00053.
2. dUDP <=> dUTP. Reaction R02331 (118407475, 118418782, 118427446, 118422377), as in step 8 of module M00053.
3. dUTP => dUMP. dUTP + H2O <=> dUMP + Diphosphate (R02100, EC 3.6.1.23). Catalysed by dUTP diphosphatase: 118412652.
4. dUMP => dTMP. dUMP + 5,10-Methylenetetrahydrofolate <=> Dihydrofolate + dTMP (R02101, EC 2.1.1.45). Catalysed by thymidylate synthase: 118409720.
5. dTMP => dTDP. ATP + dTMP <=> ADP + dTDP (R02094, EC 2.7.4.9). Catalysed by dTMP kinase: 118427360.
6. dTDP <=> dTTP. ATP + dTDP <=> ADP + dTTP (R02093, EC 2.7.4.6). Catalysed by nucleoside-diphosphate kinase: 118407475, 118418782, 118427446; adenylate/nucleoside-diphosphate kinase: 118422377.

Adenine ribonucleotide biosynthesis, IMP => ADP,ATP (module M00049, complete in this genome):
1. IMP => N6-(1,2-Dicarboxyethyl)-AMP. GTP + IMP + L-Aspartate <=> GDP + Orthophosphate + N6-(1,2-Dicarboxyethyl)-AMP (R01135, EC 6.3.4.4). Catalysed by adenylosuccinate synthase: 118411471.
2. N6-(1,2-Dicarboxyethyl)-AMP => AMP. N6-(1,2-Dicarboxyethyl)-AMP <=> Fumarate + AMP (R01083, EC 4.3.2.2). Catalysed by adenylosuccinate lyase: 118429087.
3. AMP <=> ADP. ATP + AMP <=> 2 ADP (R00127, EC 2.7.4.3). Catalysed by adenylate kinase: 118404598, 118418919, 118420470; adenylate kinase: 118410217; adenylate/nucleoside-diphosphate kinase: 118422377. Alternatively: Nucleoside triphosphate + AMP <=> NDP + ADP (R00333, EC 2.7.4.10). Catalysed by nucleoside-triphosphate--adenylate kinase: 118431882.
4. ADP <=> ATP. ATP + NDP <=> ADP + Nucleoside triphosphate (R00331, EC 2.7.4.6). Catalysed by nucleoside-diphosphate kinase: 118407475, 118418782, 118427446; adenylate/nucleoside-diphosphate kinase: 118422377.

Guanine ribonucleotide biosynthesis, IMP => GDP,GTP (module M00050, complete in this genome):
1. IMP => Xanthosine 5'-phosphate. IMP + NAD+ + H2O <=> Xanthosine 5'-phosphate + NADH + H+ (R01130, EC 1.1.1.205). Catalysed by IMP dehydrogenase: 118415340.
2. Xanthosine 5'-phosphate => GMP. ATP + Xanthosine 5'-phosphate + Ammonia <=> AMP + Diphosphate + GMP (R01230, EC 6.3.5.2). Catalysed by GMP synthase (glutamine-hydrolysing): 118413448. Alternatively: ATP + Xanthosine 5'-phosphate + L-Glutamine + H2O <=> AMP + Diphosphate + GMP + L-Glutamate (R01231, EC 6.3.5.2). Catalysed by GMP synthase (glutamine-hydrolysing): 118413448.
3. GMP <=> GDP. ATP + GMP <=> ADP + GDP (R00332, EC 2.7.4.8). Catalysed by guanylate kinase: 118405844.
4. GDP <=> GTP. ATP + GDP <=> ADP + GTP (R00330, EC 2.7.4.6). Catalysed by nucleoside-diphosphate kinase: 118407475, 118418782, 118427446; adenylate/nucleoside-diphosphate kinase: 118422377.

Pyrimidine ribonucleotide biosynthesis, UMP => UDP/UTP,CDP/CTP (module M00052, complete in this genome):
1. UMP <=> UDP. ATP + UMP <=> ADP + UDP (R00158, EC 2.7.4.14). Catalysed by UMP-CMP kinase: 118431791; UMP-CMP kinase 2, mitochondrial: 118418881.
2. UDP <=> UTP. ATP + UDP <=> ADP + UTP (R00156, EC 2.7.4.6). Catalysed by nucleoside-diphosphate kinase: 118407475, 118418782, 118427446; adenylate/nucleoside-diphosphate kinase: 118422377.
3. UTP => CTP. ATP + UTP + Ammonia <=> ADP + Orthophosphate + CTP (R00571, EC 6.3.4.2). Catalysed by CTP synthase: 118422479. Alternatively: ATP + UTP + L-Glutamine + H2O <=> ADP + Orthophosphate + CTP + L-Glutamate (R00573, EC 6.3.4.2). Catalysed by CTP synthase: 118422479.
4. CTP <=> CDP. ATP + CDP <=> ADP + CTP (R00570, EC 2.7.4.6). Catalysed by nucleoside-diphosphate kinase: 118407475, 118418782, 118427446; adenylate/nucleoside-diphosphate kinase: 118422377.

Guanine ribonucleotide degradation, GMP => Urate (module M00959, complete in this genome):
1. GMP => Guanosine. GMP + H2O <=> Guanosine + Orthophosphate (R01227, EC 3.1.3.5). Catalysed by 5'-nucleotidase: 118413021, 118417600, 118426906, 118427746, 118428235, 118429646; 5'-nucleotidase: 118403540, 118405085, 118408650, 118409993, 118411152, 118423450, 118430864.
2. Guanosine <=> Guanine. Guanosine + Orthophosphate <=> Guanine + alpha-D-Ribose 1-phosphate (R02147, EC 2.4.2.1). Catalysed by purine-nucleoside phosphorylase: 118418065, 118418716; purine-nucleoside/S-methyl-5'-thioadenosine phosphorylase / adenosine deaminase: 118415719.
3. Guanine => Xanthine. Guanine + H2O <=> Xanthine + Ammonia (R01676, EC 3.5.4.3). Catalysed by guanine deaminase: 118411377.
4. Xanthine => Urate. Reaction R02103 (118404231, 118416437, 118422838, 118425672, 118425674, 118426141), as in step 7 of module M00958. Alternatively: Reaction R02107 (118404231, 118416437, 118422838, 118425672, 118425674, 118426141), as in step 7 of module M00958.

Further reactions:
ADP => AMP. ADP + H2O <=> AMP + Orthophosphate (R00122, EC 3.6.1.5). Catalysed by apyrase: 118413866.
Adenine <=> AMP. AMP + Diphosphate <=> Adenine + 5-Phospho-alpha-D-ribose 1-diphosphate (R00190, EC 2.4.2.7). Catalysed by adenine phosphoribosyltransferase: 118408873, 118411462.
Hypoxanthine => IMP. IMP + Diphosphate <=> Hypoxanthine + 5-Phospho-alpha-D-ribose 1-diphosphate (R01132, EC 2.4.2.8). Catalysed by hypoxanthine phosphoribosyltransferase: 118417367.
GDP => GMP. GDP + H2O <=> GMP + Orthophosphate (R00328, EC 3.6.1.5, 3.6.1.6). Catalysed by apyrase: 118413866; ectonucleoside triphosphate diphosphohydrolase 5/6: 118425776; soluble calcium-activated nucleotidase 1: 118428743; ectonucleoside triphosphate diphosphohydrolase 4: 118413090.
GMP => IMP. IMP + Ammonia + NADP+ <=> GMP + NADPH + H+ (R01134, EC 1.7.1.7). Catalysed by GMP reductase: 118411533.
Deoxyguanosine => dGMP. ATP + Deoxyguanosine <=> ADP + dGMP (R01967, EC 2.7.1.113). Catalysed by deoxycitidine/deoxyadenosine/deoxyguanosine kinase: 118411425.
dGMP => Deoxyguanosine. dGMP + H2O <=> Deoxyguanosine + Orthophosphate (R01968, EC 3.1.3.5, 3.1.3.89). Catalysed by 5'-nucleotidase: 118413021, 118417600, 118426906, 118427746, 118428235, 118429646; 5'-deoxynucleotidase: 118404230; 5'-nucleotidase: 118403540, 118405085, 118408650, 118409993, 118411152, 118423450, 118430864.
Deoxyguanosine <=> Guanine. Deoxyguanosine + Orthophosphate <=> Guanine + 2-Deoxy-D-ribose 1-phosphate (R01969, EC 2.4.2.1). Catalysed by purine-nucleoside phosphorylase: 118418065, 118418716.
Guanine => GMP. GMP + Diphosphate <=> Guanine + 5-Phospho-alpha-D-ribose 1-diphosphate (R01229, EC 2.4.2.8). Catalysed by hypoxanthine phosphoribosyltransferase: 118417367.
dGMP <=> dGDP. ATP + dGMP <=> ADP + dGDP (R02090, EC 2.7.4.8). Catalysed by guanylate kinase: 118405844.
CDP => CMP. CDP + H2O <=> CMP + Orthophosphate (R00514, EC 3.6.1.5). Catalysed by apyrase: 118413866.
UMP => Uridine. UMP + H2O <=> Uridine + Orthophosphate (R00963, EC 3.1.3.5). Catalysed by 5'-nucleotidase: 118413021, 118417600, 118426906, 118427746, 118428235, 118429646; 5'-nucleotidase: 118403540, 118405085, 118408650, 118409993, 118411152, 118423450, 118430864.
Uridine => UMP. ATP + Uridine <=> ADP + UMP (R00964, EC 2.7.1.48). Catalysed by uridine kinase: 118410415, 118421503.
Uridine => UMP. GTP + Uridine <=> GDP + UMP (R00968, EC 2.7.1.48). Catalysed by uridine kinase: 118410415, 118421503.
Uridine <=> Uracil. Uridine + Orthophosphate <=> Uracil + alpha-D-Ribose 1-phosphate (R01876, EC 2.4.2.3). Catalysed by uridine phosphorylase: 118403196.
CMP => Cytidine. CMP + H2O <=> Cytidine + Orthophosphate (R00511, EC 3.1.3.5, 3.1.3.91). Catalysed by 5'-nucleotidase: 118413021, 118417600, 118426906, 118427746, 118428235, 118429646; 5'-nucleotidase: 118403540, 118405085, 118408650, 118409993, 118411152, 118423450, 118430864; 7-methylguanosine nucleotidase: 118405692, 118412504, 118430460.
Cytidine => CMP. ATP + Cytidine <=> ADP + CMP (R00513, EC 2.7.1.48). Catalysed by uridine kinase: 118410415, 118421503.
CMP <=> CDP. ATP + CMP <=> ADP + CDP (R00512, EC 2.7.4.14). Catalysed by UMP-CMP kinase: 118431791; UMP-CMP kinase 2, mitochondrial: 118418881.
Cytidine => CMP. GTP + Cytidine <=> GDP + CMP (R00517, EC 2.7.1.48). Catalysed by uridine kinase: 118410415, 118421503.
Cytidine => Uridine. Cytidine + H2O <=> Uridine + Ammonia (R01878, EC 3.5.4.5). Catalysed by cytidine deaminase: 118430543.
dCTP => dCMP. dCTP + H2O <=> dCMP + Diphosphate (R01668, EC 3.6.1.12). Catalysed by dCTP diphosphatase: 118425796.
dCMP => dUMP. dCMP + H2O <=> dUMP + Ammonia (R01663, EC 3.5.4.12). Catalysed by dCMP deaminase: 118420247.
dUMP => dUDP. ATP + dUMP <=> ADP + dUDP (R02098, EC 2.7.4.9). Catalysed by dTMP kinase: 118427360.
dUMP => Deoxyuridine. dUMP + H2O <=> Deoxyuridine + Orthophosphate (R02102, EC 3.1.3.5, 3.1.3.89). Catalysed by 5'-nucleotidase: 118413021, 118417600, 118426906, 118427746, 118428235, 118429646; 5'-deoxynucleotidase: 118404230; 5'-nucleotidase: 118403540, 118405085, 118408650, 118409993, 118411152, 118423450, 118430864.
Deoxyuridine => dUMP. ATP + Deoxyuridine <=> ADP + dUMP (R02099, EC 2.7.1.21). Catalysed by thymidine kinase: 118428771, 118430416.
dCMP => Deoxycytidine. dCMP + H2O <=> Deoxycytidine + Orthophosphate (R01664, EC 3.1.3.5, 3.1.3.89). Catalysed by 5'-nucleotidase: 118413021, 118417600, 118426906, 118427746, 118428235, 118429646; 5'-deoxynucleotidase: 118404230; 5'-nucleotidase: 118403540, 118405085, 118408650, 118409993, 118411152, 118423450, 118430864.
Deoxycytidine => dCMP. ATP + Deoxycytidine <=> ADP + dCMP (R01666, EC 2.7.1.74). Catalysed by deoxycitidine/deoxyadenosine/deoxyguanosine kinase: 118411425.
dCMP <=> dCDP. ATP + dCMP <=> ADP + dCDP (R01665, EC 2.7.4.14). Catalysed by UMP-CMP kinase: 118431791; UMP-CMP kinase 2, mitochondrial: 118418881.
Deoxycytidine => Deoxyuridine. Deoxycytidine + H2O <=> Deoxyuridine + Ammonia (R02485, EC 3.5.4.5). Catalysed by cytidine deaminase: 118430543.
dTMP => Thymidine. dTMP + H2O <=> Thymidine + Orthophosphate (R01569, EC 3.1.3.5, 3.1.3.89). Catalysed by 5'-nucleotidase: 118413021, 118417600, 118426906, 118427746, 118428235, 118429646; 5'-deoxynucleotidase: 118404230; 5'-nucleotidase: 118403540, 118405085, 118408650, 118409993, 118411152, 118423450, 118430864.
Thymidine => dTMP. ATP + Thymidine <=> ADP + dTMP (R01567, EC 2.7.1.21). Catalysed by thymidine kinase: 118428771, 118430416.
Thymidine <=> Thymine. Thymidine + Orthophosphate <=> Thymine + 2-Deoxy-D-ribose 1-phosphate (R01570, EC 2.4.2.4). Catalysed by thymidine phosphorylase: 118406878.
dTDP => dTMP. dTDP + H2O <=> dTMP + Orthophosphate (R02092, EC 3.6.1.5). Catalysed by apyrase: 118413866.
dTTP => dTDP. dTTP + H2O <=> dTDP + Orthophosphate (R02095, EC 3.6.1.5). Catalysed by apyrase: 118413866.
dTTP => dTMP. dTTP + H2O <=> dTMP + Diphosphate (R11323, EC 3.6.1.9). Catalysed by ectonucleotide pyrophosphatase/phosphodiesterase family member 1/3: 118410112, 118413328.
Adenosine <=> AMP. ATP + Adenosine <=> ADP + AMP (R00185, EC 2.7.1.20). Catalysed by adenosine kinase: 118410954.
Adenosine <=> Adenine. Adenosine + Orthophosphate <=> Adenine + alpha-D-Ribose 1-phosphate (R01561, EC 2.4.2.1). Catalysed by purine-nucleoside phosphorylase: 118418065, 118418716; purine-nucleoside/S-methyl-5'-thioadenosine phosphorylase / adenosine deaminase: 118415719.
Xanthine => Xanthosine 5'-phosphate. Xanthosine 5'-phosphate + Diphosphate <=> Xanthine + 5-Phospho-alpha-D-ribose 1-diphosphate (R02142, EC 2.4.2.8). Catalysed by hypoxanthine phosphoribosyltransferase: 118417367.
Xanthosine 5'-phosphate => Xanthosine. Xanthosine 5'-phosphate + H2O <=> Xanthosine + Orthophosphate (R02719, EC 3.1.3.5). Catalysed by 5'-nucleotidase: 118413021, 118417600, 118426906, 118427746, 118428235, 118429646; 5'-nucleotidase: 118403540, 118405085, 118408650, 118409993, 118411152, 118423450, 118430864.
Xanthosine <=> Xanthine. Xanthosine + Orthophosphate <=> Xanthine + alpha-D-Ribose 1-phosphate (R02297, EC 2.4.2.1). Catalysed by purine-nucleoside phosphorylase: 118418065, 118418716.
ATP => ADP. ATP + H2O <=> ADP + Orthophosphate (R00086, EC 3.6.1.15, 3.6.1.5). Catalysed by apyrase: 118413866; nucleoside-triphosphatase: 118425250.
ATP => AMP. ATP + H2O <=> AMP + Diphosphate (R00087, EC 3.6.1.9). Catalysed by ectonucleotide pyrophosphatase/phosphodiesterase family member 1/3: 118410112, 118413328.
GTP => GDP. GTP + H2O <=> GDP + Orthophosphate (R00335, EC 3.6.1.5). Catalysed by apyrase: 118413866.
GTP => GMP. GTP + H2O <=> GMP + Diphosphate (R00426, EC 3.6.1.9). Catalysed by ectonucleotide pyrophosphatase/phosphodiesterase family member 1/3: 118410112, 118413328.
UTP => UDP. UTP + H2O <=> UDP + Orthophosphate (R00159, EC 3.6.1.5). Catalysed by apyrase: 118413866.
UTP => UMP. UTP + H2O <=> UMP + Diphosphate (R00662, EC 3.6.1.9). Catalysed by ectonucleotide pyrophosphatase/phosphodiesterase family member 1/3: 118410112, 118413328.
CTP => CMP. CTP + H2O <=> CMP + Diphosphate (R00515, EC 3.6.1.9). Catalysed by ectonucleotide pyrophosphatase/phosphodiesterase family member 1/3: 118410112, 118413328.
CTP => CDP. CTP + H2O <=> CDP + Orthophosphate (R00569, EC 3.6.1.5). Catalysed by apyrase: 118413866.
XTP => Xanthosine 5'-phosphate. XTP + H2O <=> Xanthosine 5'-phosphate + Diphosphate (R02720, EC 3.6.1.66). Catalysed by XTP/dITP diphosphohydrolase: 118421903.
dIDP <=> dITP. ATP + dIDP <=> ADP + dITP (R03530, EC 2.7.4.6). Catalysed by nucleoside-diphosphate kinase: 118407475, 118418782, 118427446; adenylate/nucleoside-diphosphate kinase: 118422377.
dITP => 2'-Deoxyinosine 5'-phosphate. dITP + H2O <=> 2'-Deoxyinosine 5'-phosphate + Diphosphate (R03531, EC 3.6.1.66). Catalysed by XTP/dITP diphosphohydrolase: 118421903.
2'-Deoxyinosine 5'-phosphate => Deoxyinosine. 2'-Deoxyinosine 5'-phosphate + H2O <=> Deoxyinosine + Orthophosphate (R12958, EC 3.1.3.5, 3.1.3.89). Catalysed by 5'-nucleotidase: 118413021, 118417600, 118426906, 118427746, 118428235, 118429646; 5'-deoxynucleotidase: 118404230; 5'-nucleotidase: 118403540, 118405085, 118408650, 118409993, 118411152, 118423450, 118430864.
Deoxyinosine <=> Hypoxanthine. Deoxyinosine + Orthophosphate <=> Hypoxanthine + 2-Deoxy-D-ribose 1-phosphate (R02748, EC 2.4.2.1). Catalysed by purine-nucleoside phosphorylase: 118418065, 118418716.
dIDP => 2'-Deoxyinosine 5'-phosphate. dIDP + H2O <=> 2'-Deoxyinosine 5'-phosphate + Orthophosphate (R10235, EC 3.6.1.64). Catalysed by U8 snoRNA-decapping enzyme: 118416522.
ITP => IDP. ITP + H2O <=> IDP + Orthophosphate (R00719, EC 3.6.1.5). Catalysed by apyrase: 118413866.
IDP <=> ITP. ATP + IDP <=> ADP + ITP (R00722, EC 2.7.4.6). Catalysed by nucleoside-diphosphate kinase: 118407475, 118418782, 118427446; adenylate/nucleoside-diphosphate kinase: 118422377.
IDP => IMP. IDP + H2O <=> IMP + Orthophosphate (R00961, EC 3.6.1.5, 3.6.1.6, 3.6.1.64). Catalysed by apyrase: 118413866; ectonucleoside triphosphate diphosphohydrolase 5/6: 118425776; soluble calcium-activated nucleotidase 1: 118428743; ectonucleoside triphosphate diphosphohydrolase 4: 118413090; U8 snoRNA-decapping enzyme: 118416522.
dAMP <=> dADP. ATP + dAMP <=> ADP + dADP (R01547, EC 2.7.4.3). Catalysed by adenylate kinase: 118404598, 118418919, 118420470; adenylate kinase: 118410217; adenylate/nucleoside-diphosphate kinase: 118422377.
dAMP => Deoxyadenosine. dAMP + H2O <=> Deoxyadenosine + Orthophosphate (R02088, EC 3.1.3.5, 3.1.3.89). Catalysed by 5'-nucleotidase: 118413021, 118417600, 118426906, 118427746, 118428235, 118429646; 5'-deoxynucleotidase: 118404230; 5'-nucleotidase: 118403540, 118405085, 118408650, 118409993, 118411152, 118423450, 118430864.
Deoxyadenosine => dAMP. ATP + Deoxyadenosine <=> ADP + dAMP (R02089, EC 2.7.1.76). Catalysed by deoxycitidine/deoxyadenosine/deoxyguanosine kinase: 118411425.
Deoxyadenosine => Deoxyinosine. Deoxyadenosine + H2O <=> Deoxyinosine + Ammonia (R02556, EC 3.5.4.4). Catalysed by adenosine deaminase: 118404667, 118423243; adenosine deaminase CECR1: 118425705.
Deoxyadenosine <=> Adenine. Deoxyadenosine + Orthophosphate <=> Adenine + 2-Deoxy-D-ribose 1-phosphate (R02557, EC 2.4.2.1). Catalysed by purine-nucleoside phosphorylase: 118418065, 118418716.

Modules complete in this genome:
Adenine ribonucleotide biosynthesis, IMP => ADP,ATP (M00049)
Guanine ribonucleotide biosynthesis, IMP => GDP,GTP (M00050)
Pyrimidine ribonucleotide biosynthesis, UMP => UDP/UTP,CDP/CTP (M00052)
Deoxyribonucleotide biosynthesis, ADP/GDP/CDP/UDP => dATP/dGTP/dCTP/dUTP (M00053)
Pyrimidine deoxyribonucleotide biosynthesis, UDP => dTTP (M00938)
Guanine ribonucleotide degradation, GMP => Urate (M00959)
Adenine ribonucleotide degradation, AMP => Urate (M00958)
